Exchange and demand reactions in [Eubacterium] sp. CAG:156 (metagenomic species pangenome msp_0378)
Subsystem of Gut microbiome atlas model msp_0378, a genome-scale metabolic model of [Eubacterium] sp. CAG:156 (metagenomic species pangenome msp_0378). It holds 143 reactions.

Boundary reactions, boundary, both ways: Cl-; Cu2+; Mg; Ca2+; H2O; H2; Fe2+; fe3; L-Alanine; L-Arginine; L-Asparagine; L-Aspartate; L-Cysteine; L-Glutamate; L-Glutamine; L-Histidine; L-Isoleucine; L-Leucine; L-Lysine; L-Methionine; L-Phenylalanine; L-Threonine; L-Tryptophan; L-Tyrosine; L-Valine; Glycine; L-Proline; Mn2+; Co2+; Folate; H+; Zn2+; L-Serine.
Boundary reactions, boundary, enters the system: Sulfate; Phosphate; D-Glucose; Adenosine; AMP; Deoxyadenosine; Deoxycytidine; D-Ribose; Heme; HYXN; Inosine; LACT; L-Arabinose; Maltose; Niacin; Pyridoxal; Riboflavin; Sucrose; Thyminose; Uracil; Uridine; PAN; D-Fructose; D-Mannose; L-Rhamnose; beta D-Galactose; Starch; Melibiose.
Boundary reactions, boundary, closed by default: NH3; Nitrite; O2; Amylotriose; BIOT; Cytidine; Cytosine; D-Alanine; Deoxyguanosine; Deoxyinosine; Deoxyuridine; D-Serine; Glycerol; GSH; Guanine; Homocysteine; L-Inositol; Ornithine; PPi; XAN; (R)-3-Hydroxybutanoate; 5'-Deoxyadenosine; BET; Calomide; Carnosine; Cbl; Citrate; Cys-Gly; Dulcose; Glycolaldehyde; Maltohexaose; Methanol; N-Acetyl-D-glucosamine; PM; Putrescine; Sorbitol; Spermidine; Taurine; Thiamin; TRHL; Oxidized glutathione; Adenine; Nicotinamide; 4-Hydroxybenzoate; D-Glutamate; Nitrate; Siroheme; Selenate; Menaquinone 7; 2-Demethylmenaquinone 8; Menaquinone 8; Ubiquinone-8; ABEE; Neu5Ac; Nicotinamide ribonucleotide; 1,2-Diacyl-sn-glycerol dioctadecanoyl; Oxalate; L-Fucose; Arabinan; Amylose; Melitose; H2O2; NO; Sulfite.
Boundary reactions, boundary, leaves the system: Biomass; Butyrate; D-Lactate; Ethanol; Formate; L-Lactate; Propionate; CO2; Acetate; Succinate; (S,S)-2,3-Butanediol; H2S; Acetaldehyde; Choline; Acetoacetate; Fumarate; indol; Isovaleric acid.